Pathway: Mycolic acid biosynthesis - Sulfitobacter sp. OXR-159
KEGG pathway sulq00074
Organism: Sulfitobacter sp. OXR-159 (Prokaryotes > Bacteria > Alphaproteobacteria > Sulfitobacter)
Genes are placed on KEGG's reference pathway by orthology. The organism may not use every step.
Only part of this genome's gene assignments is listed here.
Class: Metabolism > Lipid metabolism

Reactions:
- Apo-[acyl-carrier protein] => Acyl-carrier protein. CoA + Apo-[acyl-carrier protein] <=> Adenosine 3',5'-bisphosphate + Acyl-carrier protein (R01625, EC 2.7.8.7). Catalysed by holo-[acyl-carrier protein] synthase: acpS (T8A63_17100).
